Thiamine metabolism in Neisseria mucosa
Subsystem of 488.146 (emmamglass/PATHGENN), a genome-scale metabolic model of Neisseria mucosa. It holds 8 reactions and 9 genes.
The model file names no subsystems; reactions are grouped by the subsystem or pathway that their identifiers have in BiGG, VMH, KEGG or MetaCyc, so a group may be only a fragment of its pathway.
Identifiers like nfv:FAH67_08230 are KEGG genes, often of other species, which seem to stand in for this genome's matching genes.

- Glycine => Iminoglycine + 2 H+ in the cytosol. glycine oxidase (EC 1.4.3.19), encoded by nfv:FAH67_08230.
- Pyruvate + H+ + Glyceraldehyde3-phosphate => CO2 + 1-deoxy-D-xylulose5-phosphate in the cytosol. 1-Deoxy-D-Xylulose-5-Phosphate Synthase (EC 2.2.1.7), encoded by nsf:FAH66_00045.
- Toxopyrimidine + ATP <=> ADP + H+ + 4-Amino-5-phosphomethyl-2-methylpyrimidine in the cytosol. Hydroxymethylpyrimidine Kinase (Phosphorylating) (EC 2.7.1.49), encoded by agl:PYTT_2348 or nfv:FAH67_07620.
- 4-Amino-5-phosphomethyl-2-methylpyrimidine + ATP <=> 4-Amino-2-methyl-5-diphosphomethylpyrimidine + ADP in the cytosol. Hydroxymethylpyrimidine Phosphokinase (EC 2.7.4.7), encoded by agl:PYTT_2348 or nfv:FAH67_07620.
- 4-Methyl-5--2-phosphoethyl-thiazole + H+ + 4-Amino-2-methyl-5-diphosphomethylpyrimidine <=> PPi + Thiamine phosphate in the cytosol. Tmp-Ppase (EC 2.5.1.3), encoded by nsf:FAH66_07735.
- Thiamine phosphate + H2O => Thiamin + Phosphate + H+ in the cytosol. Rxnqt-4191.D (EC 3.1.3.-, 3.1.3.100, 3.1.3.2), encoded by arp:NIES39_C04870 or psuu:Psuf_007680 or nsf:FAH66_09430.
- TPP + H2O <=> Phosphate + H+ + Thiamine phosphate in the cytosol. Thiamin Diphosphate Phosphohydrolase (EC 3.6.1.15), encoded by arp:NIES39_C04870 or psuu:Psuf_007680 or nsf:FAH66_09430.
- ATP + Thiamine phosphate => ADP + TPP in the cytosol. ATP:thiamin-phosphate phosphotransferase (EC 2.7.4.16), encoded by nsf:FAH66_06610.